Glycolysis / Gluconeogenesis in Clostridium botulinum A str. Hall
Subsystem of No description (dengxiao01/model_contorl), a genome-scale metabolic model of Clostridium botulinum A str. Hall. It holds 4 reactions and 4 genes.
The model file names no subsystems; reactions are grouped by the subsystem or pathway that their identifiers have in BiGG, VMH, KEGG or MetaCyc, so a group may be only a fragment of its pathway.

reaction | equation | compartment | EC | gene rule | PMID
mnxr101040 | NADH + H(+) + pyruvate <-> (S)-lactate + NAD(+) | generic compartment 1 | 1.1.1.27, 1.1.1.28 | ldh;CBO1519;CLC_1552 | -
mnxr145952 | beta-D-fructose 1,6-bisphosphate + H(+) + ADP <-> beta-D-fructose 6-phosphate + ATP | generic compartment 1 | 2.7.1.11 | pfkA;CBO3373;CLC_3316 | -
mnxr147046 | beta-D-fructose 1,6-bisphosphate + H2O <-> beta-D-fructose 6-phosphate + phosphate | generic compartment 1 | 3.1.3.11 | fbp;CBO0516;CLC_0589 | -
mnxr191159 | (2R)-3-phospho-glyceroyl phosphate + ADP <-> ATP + (2R)-3-phosphoglycerate | generic compartment 1 | 2.7.2.10, 2.7.2.3 | pgk;CBO0227;CLC_0283 | -